S71_minglc_871_04-11-2021 (andreas-wagner-uzh/community-assembly-2022): Exchange and demand reactions
Organism: an organism or community that the file does not name
316 reactions.

Boundary reactions, extracellular space, leaves the system: g3ps; Glucuronate; kdo2-lipid iva; D-Lactate; progly; 3'-CMP; octanoate; Succinate; Pyruvate; Acetaldehyde; malttr; hacolipa; acolipa; glyc3p; ttdca; din; udpacgal; gtp; for; chol; 3amp; glcr; no; 3gmp; gal; idon-L; fald; 3ump; tyr-L; trp-L; D-Malate; acmum; tyrp; tre; adn; cit; csn; fuc-L; arab-L; pppn; ins; udpgal; g3pi; galctn-L; dca; tma; butso3; so2; ddca; cgly; LalaDgluMdapDala; manglyc; adocbl; malthx; ala-L; gly; gthrd; fecrm; xyl-D; fe3; maltpt; no3; so3; cys-D; melib; lipa_cold; skm; feenter; asn-L; cytd; xylu-L; fe3dhbzs; feoxam; udpg; oxam; ptrc; thm; dgmp; ac; peamn; duri; cpgn; 4hba; acac; cys-L; uacgam; gmp; glyc; 3hcinnm; gam6p; his-L; eca4colipa; h2o2; etoh; gua; ade; ump; 23cump; sulfac; rib-D; acgam; 12ppd-R; nac; xmp; 12ppd-S; cbl1; 3hpppn; colipa; 4-hydroxy-5-methyl-3(2H)-furanone; gam; cpgn-un; metsox-S-L; dump; ser-D; cu; 2,5-Diaminopentanoate; tmao; thrp; halipa; fruur; gln-L; glyb; no2; 23cgmp; pro-L; acnam; hdca; n2o; lys-L; akg; hxan; frulys; ile-L; uri; mso3; pacald; lipa; lac-L; man6p; 23dappa; 26dap-M; glyald; taur; 23ccmp; enlipa; pnto-R; dimp; fe3hox; dtmp; glyc2p.

Boundary reactions, extracellular space, leaves the system: gdp; psclys; 2ddglcn; dms; nmn; ppt; mnl; Sorbitol; 5dglcn; alltn; acser; 34dhpac; hxa; tym; tartr-L; inost; g3pg; 14glucan; alaala; but; cmp; ppa; enter; ser-L; f6p; galct-D; anhgm; xtsn; etha; aacald; asp-L; ura; dAMP; fe3dcit; 4abut; metsox-R-L; rmn; 15dap; xan; dopa; glyclt; 23camp; fru; ocdcea; ocdca; galur; pser-L; dcyt; thr-L; hdcea; malt; fe3hox-un; tcynt; gal1p; hom-L; met-D; indole; r5p; g1p; dha; thym; g3pc; sucr; ttdcea; dgsn; lyx-L; acgam1p; orot; galctn-D; cyan; met-L; ppal; cynt; thymd; dad-2; isetac; Fumarate; tsul; leu-L; ethso3; h2s; LalaDgluMdap; gal-bD; ascb-L; pheme; imp; val-L; gsn; ala-B; glu-L; arg-L; dmso; all-D; amp; minohp; urea; acmana; arbtn; arbtn; g3pe; h2; dcmp; fecrm-un; Glycerate; 5'-deoxyribose; acgal; feoxam-un; galt; maltttr; lcts; agm; ala-D; glcn; mmet; spmd; glcur1p; udpglcur; g6p; acgal1p; phe-L; man; mal-L; 4hoxpacd; 3-Hydroxypropanoate; C01013; 5-Methylthio-D-ribose; C03089; L-alanine-D-glutamate; L-alanine-L-glutamate; Arbutin; C06186; Aerobactin; Biotin; C00120; N,N'-diacetylchitobiose; C01674; Core oligosaccharide lipid A diphosphate; fe3hox-un; feoxam-un; L-Galactonate; C15930; Lipoate; C00725; Methanol; C00132; metsox_S__L_e; L-Methionine Sulfoxide; Pyridoxamine; C00534; Pyridoxal; C00250; Pyridoxine; C00314; Quinate; C00296; D-tartrate; C02107.

Boundary reactions, extracellular space, both ways: mg2; o2; cu2; so4; glc-D; pi; h2o; ca2; co2; mobd; Chloride; fe2; mn2; ni2; zn2; cobalt2; k; h; nh4; Chloride; C00698.

Boundary reactions, cytosol, leaves the system: oxam; (2R,4S)-2-methyl-2,3,3,4-tetrahydroxytetrahydrofuran; amob.